AGORA 1.03 Capnocytophaga sputigena ATCC 33612: Unassigned
Organism: Capnocytophaga sputigena ATCC 33612
3 reactions and 2 genes.

1. Oxaloacetate Decarboxylase (OAADC), EC 1.1.1.38, 1.1.1.40, 4.1.1.3
   H+ + Oxaloacetate => CO2 + pyruvate  (cytosol)
   Genes: g.2243.peg.1982

2. Isocitrate:NADP+ Oxidoreductase (Decarboxylating) Ec:1.1.1.42 (r0422)
   Isocitrate + NADP+ <=> oxalatosuccinate(3-) + H+ + NADPH  (cytosol)
   Genes: g.2243.peg.2137

3. Oxalosuccinate:NADP+ Oxidoreductase (Decarboxylating) Ec:1.1.1.42 (r0082)
   oxalatosuccinate(3-) + H+ => 2-Oxoglutarate + CO2  (cytosol)
   Genes: g.2243.peg.2137